One subsystem of Path2Models BMID000000140661, a genome-scale metabolic model of Acinetobacter baumannii (strain SDF): 3 reactions and 6 genes.
The model assigns no subsystems; reactions are grouped by the KEGG pathway of their KEGG reaction, so a group may be only a fragment of its pathway. Arrows are two-way because the pipeline did not curate directions.

reaction | equation | compartment | EC | gene rule | PMID
(S)-3-hydroxyacyl-CoA:NAD+ oxidoreductase | H(+) + NADH(2-) + 3-oxoadipyl-CoA(5-) ⇌ 3-hydroxyadipyl-CoA + NAD(+) | intracellular | 1.1.1.157, 1.1.1.35 | ABSDF0590 or ABSDF3220 or MetaCyc_GCL9_1683_MONOMER or MetaCyc_GCL9_2087_MONOMER or MetaCyc_GCL9_3056_MONOMER | -
(3S)-3-hydroxyacyl-CoA hydro-lyase | H2O + 2,3-didehydroadipoyl-CoA ⇌ 3-hydroxyadipyl-CoA | intracellular | 4.2.1.17 | ABSDF0590 or ABSDF3220 | -
6-oxohexanoate:NADP oxidoreductase | H2O + NADP(+) + 6-oxohexanoate ⇌ 2 H(+) + adipate(2-) + NADPH | intracellular | 1.2.1.4, 1.2.1.63 | ABSDF1409 | -

Genes: ABSDF0590, ABSDF3220, MetaCyc_GCL9_1683_MONOMER, MetaCyc_GCL9_2087_MONOMER, MetaCyc_GCL9_3056_MONOMER, ABSDF1409

Subsystem: Caprolactam degradation